Carotenoid biosynthesis in Novosphingobium aromaticivorans (strain DSM 12444)
Subsystem of Path2Models BMID000000140503, a genome-scale metabolic model of Novosphingobium aromaticivorans (strain DSM 12444). It holds 24 reactions and 8 genes.
The model assigns no subsystems; reactions are grouped by the KEGG pathway of their KEGG reaction, so a group may be only a fragment of its pathway. Arrows are two-way because the pipeline did not curate directions.

reaction | equation | compartment | EC | gene rule | PMID
alpha-cryptoxanthin,NADH:oxygen 3-oxidoreductase | H2O + lutein + NAD(+) <=> H(+) + NADH(2-) + alpha-cryptoxanthin + dioxygen | intracellular | 1.14.13.129 | Saro_1168 | -
echinenone,NADH:oxygen 3'-oxidoreductase | H2O + 3'-hydroxyechinenone + NAD(+) <=> H(+) + NADH(2-) + echinenone + dioxygen | intracellular | 1.14.13.129 | Saro_1168 | -
echinenone,NADH:oxygen 3-oxidoreductase | H2O + 3-hydroxyechinenone + NAD(+) <=> H(+) + NADH(2-) + echinenone + dioxygen | intracellular | 1.14.13.129 | Saro_1168 | -
canthaxanthin,NADH:oxygen 3-oxidoreductase | H2O + adonirubin + NAD(+) <=> H(+) + NADH(2-) + canthaxanthin + dioxygen | intracellular | 1.14.13.129 | Saro_1168 | -
phoenicoxanthin,NADH:oxygen 3'-oxidoreductase | H2O + astaxanthin + NAD(+) <=> H(+) + NADH(2-) + adonirubin + dioxygen | intracellular | 1.14.13.129 | Saro_1168 | -
3'-hydroxyechinenone,NADH:oxygen 3-oxidoreductase | H2O + adonixanthin + NAD(+) <=> H(+) + NADH(2-) + 3'-hydroxyechinenone + dioxygen | intracellular | 1.14.13.129 | Saro_1168 | -
3-hydroxyechinenone,NADH:oxygen 3'-oxidoreductase | H2O + adonixanthin + NAD(+) <=> H(+) + NADH(2-) + dioxygen + 3-hydroxyechinenone | intracellular | 1.14.13.129 | Saro_1168 | -
beta-cryptoxanthin,NADH:oxygen 3'-oxidoreductase | H2O + zeaxanthin + NAD(+) <=> H(+) + NADH(2-) + beta-cryptoxanthin + dioxygen | intracellular | 1.14.13.129 | Saro_1168 | -
beta-carotene,NADH:oxygen 3-oxidoreductase | beta-cryptoxanthin + H2O + NAD(+) <=> H(+) + NADH(2-) + dioxygen + all-trans-beta-carotene | intracellular | 1.14.13.129 | Saro_1168 | -
carotenoid beta-end group lyase (decyclizing) | all-trans-beta-carotene <=> gamma-carotene | intracellular | 5.5.1.19 | Saro_1817 | -
carotenoid beta-end group lyase (decyclizing) | lycopene <=> gamma-carotene | intracellular | 5.5.1.19 | Saro_1817 | -
alpha-carotene,NADH:oxygen 3-oxidoreductase | H2O + NAD(+) + zeinoxanthin <=> H(+) + NADH(2-) + alpha-carotene + dioxygen | intracellular | 1.14.13.129 | Saro_1168 | -
carotenoid beta-end group lyase (decyclizing) | delta-carotene <=> alpha-carotene | intracellular | 5.5.1.-, 5.5.1.19 | Saro_1817 | -
Neurosporene, hydrogen-donor:oxygen oxidoreductase | 2 H2O + lycopene + an oxidized electron acceptor <=> AH2 + dioxygen + neurosporene | intracellular | 1.3.5.6, 1.3.99.26, 1.3.99.30, 1.3.99.31 | Saro_1816 | -
15-cis-phytoene:acceptor oxidoreductase | 15-cis-phytoene + an oxidized electron acceptor <=> all-trans-phytofluene + AH2 | intracellular | 1.3.99.-, 1.3.99.28, 1.3.99.29, 1.3.99.30, 1.3.99.31 | Saro_1816 | -
15-cis-phytoene:acceptor oxidoreductase | all-trans-zeta-carotene + AH2 <=> all-trans-phytofluene + an oxidized electron acceptor | intracellular | 1.3.5.5, 1.3.99.-, 1.3.99.28, 1.3.99.29, 1.3.99.30, 1.3.99.31 | Saro_1816 | -
zeta-Carotene, hydrogen-donor:oxygen oxidoreductase | 2 H2O + an oxidized electron acceptor + neurosporene <=> all-trans-zeta-carotene + AH2 + dioxygen | intracellular | 1.3.5.6, 1.3.99.26, 1.3.99.28, 1.3.99.30, 1.3.99.31 | Saro_1816 | -
torulene:oxygen 4',5'-oxidoreductase (bond-cleaving) | dioxygen + torulene <=> 3-methylbut-2-enal + 4'-apo-beta-carotenal | intracellular | 1.13.11.59 | MetaCyc_GHBU_3591_MONOMER or MetaCyc_GHBU_812_MONOMER or MetaCyc_GHBU_2875_MONOMER | -
carotenoid beta-end group lyase (decyclizing) | neurosporene <=> beta-zeacarotene | intracellular | 5.5.1.-, 5.5.1.19 | Saro_1817 | -
carotenoid beta-end group lyase (decyclizing) | beta-zeacarotene <=> 7,8-Dihydro-beta-carotene | intracellular | 5.5.1.19 | Saro_1817 | -
Geranylgeranyl-diphosphate:geranylgeranyl-diphosphate geranylgeranyltransferase | 2 Geranylgeranyl diphosphate <=> diphosphate(3-) + (1R,2R,3R)-prephytoene diphosphate | intracellular | 2.5.1.32, 2.5.1.99 | Saro_1814 | -
prephytoene diphosphate:geranylgeranyl-diphosphate geranylgeranyltransferase | diphosphate(3-) + 15-cis-phytoene <=> (1R,2R,3R)-prephytoene diphosphate | intracellular | 2.5.1.32 | Saro_1814 | -
prephytoene diphosphate:geranylgeranyl-diphosphate geranylgeranyltransferase | diphosphate(3-) + all-trans-phytoene <=> (1R,2R,3R)-prephytoene diphosphate | intracellular | 2.5.1.32, 2.5.1.99 | Saro_1814 | -
farnesyl-diphosphate:farnesyl-diphosphate farnesyltransferase | 2 Farnesyl diphosphate <=> diphosphate(3-) + presqualene diphosphate | intracellular | 2.5.1.-, 2.5.1.103, 2.5.1.21, 2.5.1.96 | MetaCyc_GHBU_1839_MONOMER | -